One subsystem of B_obeum (behzadk/ParaGEM), a genome-scale metabolic model of an organism or community that the file does not name: 8 reactions and 8 genes.
The model file names no subsystems; reactions are grouped by the subsystem or pathway that their identifiers have in BiGG, VMH, KEGG or MetaCyc, so a group may be only a fragment of its pathway.

- N2-Acetyl-L-ornithine + H2O => Acetate + L Ornithine in the cytosol. Acetylornithine deacetylase (EC 3.5.1.14, 3.5.1.16), encoded by EDM86610_1.
- Carbamoyl phosphate + L Ornithine <=> L-Citrulline + H+ + Phosphate in the cytosol. Ornithine carbamoyltransferase (EC 2.1.3.3), encoded by EDM86609_1.
- (R)-2,3-Dihydroxy-3-methylpentanoate => H2O + R 2 Oxo 3 methylpentanoate in the cytosol. Dihydroxy acid dehydratase  2 3 dihydroxy 3 methylpentanoate, encoded by EDM86717_1.
- H2O + L-Isoleucine + Nicotinamide adenine dinucleotide <=> H+ + Nicotinamide adenine dinucleotide - reduced + Ammonium + R 2 Oxo 3 methylpentanoate in the cytosol. Isoleucine dehydrogenase (EC 1.4.1.20, 1.4.1.9), no gene assigned.
- L-Glutamine + 5-[(5-phospho-1-deoxyribulos-1-ylamino)methylideneamino]-1-(5-phosphoribosyl)imidazole-4-carboxamide => 5-Amino-1-(5-Phospho-D-ribosyl)imidazole-4-carboxamide + D-erythro-1-(Imidazol-4-yl)glycerol 3-phosphate + L-Glutamate + 2 H+ in the cytosol. Imidazole glycerol 3 phosphate synthase (EC 2.4.2.-, 4.1.3.-, 4.3.2.), encoded by EDM86699_1.
- D-erythro-1-(Imidazol-4-yl)glycerol 3-phosphate + H+ => H2O + 3-(Imidazol-4-yl)-2-oxopropyl phosphate in the cytosol. Imidazoleglycerol phosphate dehydratase (EC 4.2.1.19), encoded by EDM88343_1.
- L-Glutamate + 3-(Imidazol-4-yl)-2-oxopropyl phosphate => 2-Oxoglutarate + H+ + L-Histidinol phosphate in the cytosol. Histidinol phosphate transaminase (EC 2.6.1.9), encoded by EDM86697_1 or EDM87584_1.
- H+ + H2O + 1-(5-Phosphoribosyl)-AMP => 1-(5-Phosphoribosyl)-5-[(5-phosphoribosylamino)methylideneamino]imidazole-4-carboxamide in the cytosol. Phosphoribosyl AMP cyclohydrolase (EC 3.5.4.19), encoded by EDM88344_1.

Subsystem: Amino acids and related molecules